ELEG2014-04.16 (LewisLabUCSD/celegans_reconciliation): branched-chain alpha-keto acid dehydrogenase complex (for 2-oxoisovalerate)
Organism: an organism or community that the file does not name
4 reactions and 3 genes.

1. 2-keto-isovalerate dehydrogenase (lipoamide) (1_2_4_4_RXN_m), EC 1.2.4.4
   an [apo BCAA dehydrogenase E2 protein] N6-(lipoyl)lysine + 2-oxoisovalerate => an [apo BCAA dehydrogenase E2 protein] N6-(S-[2-methylpropanoyl]dihydrolipoyl)lysine + CO2  (mitochondrion)
   Genes: (Y39E4A.3) or (tag-173)

2. Dihydrolipoyllysine-residue (2-methylpropanoyl)transferase (2_3_1_168_RXN_m), EC 2.3.1.168
   an [apo BCAA dehydrogenase E2 protein] N6-(S-[2-methylpropanoyl]dihydrolipoyl)lysine + coenzyme A => an [apo BCAA dehydrogenase E2 protein] N6-(dihydrolipoyl)lysine + isobutyryl-CoA  (mitochondrion)
   Genes: ZK669.4

3. 2-keto-isovalerate dehydrogenase (lipoamide) (1_2_4_4_RXN_c), EC 1.2.4.4
   an [apo BCAA dehydrogenase E2 protein] N6-(lipoyl)lysine + 2-oxoisovalerate => an [apo BCAA dehydrogenase E2 protein] N6-(S-[2-methylpropanoyl]dihydrolipoyl)lysine + CO2  (cytosol)
   Genes: (Y39E4A.3) or (tag-173)

4. Dihydrolipoyllysine-residue (2-methylpropanoyl)transferase (2_3_1_168_RXN_c), EC 2.3.1.168
   an [apo BCAA dehydrogenase E2 protein] N6-(S-[2-methylpropanoyl]dihydrolipoyl)lysine + coenzyme A => an [apo BCAA dehydrogenase E2 protein] N6-(dihydrolipoyl)lysine + isobutyryl-CoA  (cytosol)
   Genes: ZK669.4

Genes: Y39E4A.3, tag-173, ZK669.4